One subsystem of Path2Models BMID000000140515, a genome-scale metabolic model of Clostridium perfringens (strain ATCC 13124 / NCTC 8237 / Type A): 1 reaction and 1 gene.
The model assigns no subsystems; reactions are grouped by the KEGG pathway of their KEGG reaction, so a group may be only a fragment of its pathway. Arrows are two-way because the pipeline did not curate directions.

reaction | equation | compartment | EC | gene rule | PMID
R08034 | 2,4-Diamino-6-nitrotoluene <=> 2,4-Diamino-6-hydroxylaminotoluene | intracellular | 1.12.7.2, 1.12.99.6, 1.2.7.1, 1.2.7.4, 1.2.99.2, 2.1.1.245 | CPF_2051 | -

Subsystem: Nitrotoluene degradation